A KEGG organism pathway
Organism: Alicyclobacillus dauci (Prokaryotes > Bacteria > Bacilli > Alicyclobacillus)
Projected from a reference pathway through KEGG orthologs, so not all of it need apply to this organism.

Reaction sequence 1
(1) alpha-D-Glucose => alpha-D-Glucose 6-phosphate. ATP + alpha-D-Glucose <=> ADP + alpha-D-Glucose 6-phosphate (R01786, EC 2.7.1.2). Catalysed by glucokinase: NZD86_01610, NZD86_06670, NZD86_10600.
(2) alpha-D-Glucose 6-phosphate <=> D-Fructose 6-phosphate (R13199, EC 5.3.1.9). Catalysed by glucose-6-phosphate isomerase: NZD86_10615.
(3) D-Fructose 6-phosphate => D-Fructose 1,6-bisphosphate. ATP + D-Fructose 6-phosphate <=> ADP + D-Fructose 1,6-bisphosphate (R00756, EC 2.7.1.11). Catalysed by 6-phosphofructokinase 1: pfkA (NZD86_07950).
(4) D-Fructose 1,6-bisphosphate <=> Glycerone phosphate + D-Glyceraldehyde 3-phosphate (R01068, EC 4.1.2.13). Catalysed by fructose-bisphosphate aldolase, class II: NZD86_07850; fructose-bisphosphate aldolase, class I: NZD86_07955.
(5) Glycerone phosphate <=> D-Glyceraldehyde 3-phosphate. D-Glyceraldehyde 3-phosphate <=> Glycerone phosphate (R01015, EC 5.3.1.1). Catalysed by triosephosphate isomerase (TIM): tpiA (NZD86_19505).
(6) D-Glyceraldehyde 3-phosphate <=> 3-Phospho-D-glyceroyl phosphate. D-Glyceraldehyde 3-phosphate + Orthophosphate + NAD+ <=> 3-Phospho-D-glyceroyl phosphate + NADH + H+ (R01061, EC 1.2.1.12, 1.2.1.59). Catalysed by glyceraldehyde 3-phosphate dehydrogenase (phosphorylating): gap (NZD86_06275); glyceraldehyde-3-phosphate dehydrogenase (NAD(P)+) (phosphorylating): gap (NZD86_06975). Alternatively: D-Glyceraldehyde 3-phosphate + Orthophosphate + NADP+ <=> 3-Phospho-D-glyceroyl phosphate + NADPH + H+ (R01063, EC 1.2.1.59). Catalysed by glyceraldehyde-3-phosphate dehydrogenase (NAD(P)+) (phosphorylating): gap.
(7) 3-Phospho-D-glyceroyl phosphate <=> 3-Phospho-D-glycerate. ATP + 3-Phospho-D-glycerate <=> ADP + 3-Phospho-D-glyceroyl phosphate (R01512, EC 2.7.2.3). Catalysed by phosphoglycerate kinase: NZD86_19510.
(8) 3-Phospho-D-glycerate <=> 2-Phospho-D-glycerate. 2-Phospho-D-glycerate <=> 3-Phospho-D-glycerate (R01518, EC 5.4.2.12). Catalysed by 2,3-bisphosphoglycerate-independent phosphoglycerate mutase: gpmI (NZD86_19500).
(9) 2-Phospho-D-glycerate <=> Phosphoenolpyruvate. 2-Phospho-D-glycerate <=> Phosphoenolpyruvate + H2O (R00658, EC 4.2.1.11). Catalysed by enolase 1/2/3: eno (NZD86_19490).
(10) Phosphoenolpyruvate => Pyruvate. ATP + Pyruvate <=> ADP + Phosphoenolpyruvate (R00200, EC 2.7.1.40). Catalysed by pyruvate kinase: pyk (NZD86_05465).

Reaction sequence 2
(1) Acetyl-CoA + Oxaloacetate <=> Citrate. Citrate + CoA <=> Acetyl-CoA + H2O + Oxaloacetate (R00351, EC 2.3.3.1, 2.3.3.5). Catalysed by citrate synthase: NZD86_06820, NZD86_08625.
(2) Citrate => Isocitrate. Citrate <=> cis-Aconitate + H2O (R01325, EC 4.2.1.3). Catalysed by aconitate hydratase: acnA (NZD86_16875). Then: Isocitrate <=> cis-Aconitate + H2O (R01900, EC 4.2.1.3). Catalysed by aconitate hydratase: acnA. Alternatively: Citrate <=> Isocitrate (R01324, EC 4.2.1.3). Catalysed by aconitate hydratase: acnA.
(3) Isocitrate => 2-Oxoglutarate. Isocitrate + NADP+ <=> Oxalosuccinate + NADPH + H+ (R01899, EC 1.1.1.42). Catalysed by isocitrate dehydrogenase: icd (NZD86_05500). Then: Oxalosuccinate <=> 2-Oxoglutarate + CO2 (R00268, EC 1.1.1.42). Catalysed by isocitrate dehydrogenase: icd. Alternatively: Isocitrate + NADP+ <=> 2-Oxoglutarate + CO2 + NADPH + H+ (R00267, EC 1.1.1.42). Catalysed by isocitrate dehydrogenase: icd. Alternatively: Isocitrate + NAD+ <=> 2-Oxoglutarate + CO2 + NADH + H+ (R00709, EC 1.1.1.41). Catalysed by isocitrate dehydrogenase (NAD+): NZD86_20575.
(4) 2-Oxoglutarate + Enzyme N6-(lipoyl)lysine => [Dihydrolipoyllysine-residue succinyltransferase] S-succinyldihydrolipoyllysine. 2-Oxoglutarate + Thiamin diphosphate <=> 3-Carboxy-1-hydroxypropyl-ThPP + CO2 (R00621, EC 1.2.4.2). Catalysed by 2-oxoglutarate dehydrogenase E1 component: NZD86_07815. Then: 3-Carboxy-1-hydroxypropyl-ThPP + Enzyme N6-(lipoyl)lysine <=> [Dihydrolipoyllysine-residue succinyltransferase] S-succinyldihydrolipoyllysine + Thiamin diphosphate (R03316, EC 1.2.4.2). Catalysed by 2-oxoglutarate dehydrogenase E1 component: NZD86_07815. Alternatively: 2-Oxoglutarate + Enzyme N6-(lipoyl)lysine <=> [Dihydrolipoyllysine-residue succinyltransferase] S-succinyldihydrolipoyllysine + CO2 (R01700, EC 1.2.4.2). Catalysed by 2-oxoglutarate dehydrogenase E1 component: NZD86_07815.
(5) [Dihydrolipoyllysine-residue succinyltransferase] S-succinyldihydrolipoyllysine => Succinyl-CoA + Enzyme N6-(dihydrolipoyl)lysine. Succinyl-CoA + Enzyme N6-(dihydrolipoyl)lysine <=> CoA + [Dihydrolipoyllysine-residue succinyltransferase] S-succinyldihydrolipoyllysine (R02570, EC 2.3.1.61). Catalysed by 2-oxoglutarate dehydrogenase E2 component (dihydrolipoamide succinyltransferase): odhB (NZD86_07820).
(6) Enzyme N6-(dihydrolipoyl)lysine => Enzyme N6-(lipoyl)lysine. Enzyme N6-(dihydrolipoyl)lysine + NAD+ <=> Enzyme N6-(lipoyl)lysine + NADH + H+ (R07618, EC 1.8.1.4). Catalysed by dihydrolipoyl dehydrogenase: lpdA (NZD86_20540).
(7) Succinyl-CoA <=> Succinate. ATP + Succinate + CoA <=> ADP + Orthophosphate + Succinyl-CoA (R00405, EC 6.2.1.5). Catalysed by succinyl-CoA synthetase alpha subunit: sucD (NZD86_14065); succinyl-CoA synthetase beta subunit: sucC (NZD86_14070). Alternatively: Succinyl-CoA + Acetate <=> Acetyl-CoA + Succinate (R10343, EC 2.8.3.18). Catalysed by succinyl-CoA:acetate CoA-transferase: NZD86_04270.
(8) Succinate <=> Fumarate. Quinone + Succinate <=> Hydroquinone + Fumarate (R02164, EC 1.3.5.1). Catalysed by succinate dehydrogenase flavoprotein subunit: sdhA (NZD86_10810); succinate dehydrogenase iron-sulfur subunit: sdhB (NZD86_10815); succinate dehydrogenase cytochrome b subunit: NZD86_10805.
(9) Fumarate <=> (S)-Malate. (S)-Malate <=> Fumarate + H2O (R01082, EC 4.2.1.2). Catalysed by fumarate hydratase, class I: NZD86_19560; fumarate hydratase, class II: NZD86_16245.
(10) (S)-Malate => Oxaloacetate. (S)-Malate + NAD+ <=> Oxaloacetate + NADH + H+ (R00342, EC 1.1.1.37). Catalysed by malate dehydrogenase: mdh (NZD86_05505), NZD86_08385. Alternatively: (S)-Malate + Quinone <=> Oxaloacetate + Hydroquinone (R00361, EC 1.1.5.4). Catalysed by malate dehydrogenase (quinone): NZD86_05135.

Reaction sequence 3
(1) D-Fructose 6-phosphate + D-Glyceraldehyde 3-phosphate <=> D-Erythrose 4-phosphate + D-Xylulose 5-phosphate (R01067, EC 2.2.1.1). Catalysed by transketolase: tkt (NZD86_10500), tkt (NZD86_10625), tkt (NZD86_16710).
(2) D-Erythrose 4-phosphate + D-Fructose 6-phosphate <=> Sedoheptulose 7-phosphate + D-Glyceraldehyde 3-phosphate. Sedoheptulose 7-phosphate + D-Glyceraldehyde 3-phosphate <=> D-Erythrose 4-phosphate + D-Fructose 6-phosphate (R08575, EC 2.2.1.2). Catalysed by transaldolase: tal (NZD86_10485), fsa (NZD86_10620), fsa (NZD86_22430).
(3) Sedoheptulose 7-phosphate + D-Glyceraldehyde 3-phosphate <=> D-Ribose 5-phosphate + D-Xylulose 5-phosphate (R01641, EC 2.2.1.1). Catalysed by transketolase: tkt.
(4) D-Xylulose 5-phosphate <=> D-Ribulose 5-phosphate. D-Ribulose 5-phosphate <=> D-Xylulose 5-phosphate (R01529, EC 5.1.3.1). Catalysed by ribulose-phosphate 3-epimerase: rpe (NZD86_14465).
(5) D-Ribulose 5-phosphate <=> D-Ribose 5-phosphate. D-Ribose 5-phosphate <=> D-Ribulose 5-phosphate (R01056, EC 5.3.1.6). Catalysed by ribose 5-phosphate isomerase A: rpiA (NZD86_10675); ribose 5-phosphate isomerase B: rpiB (NZD86_10460), rpiB (NZD86_10495).

Reaction sequence 4
(1) D-Ribulose 5-phosphate + Formaldehyde <=> D-arabino-Hex-3-ulose 6-phosphate (R05338, EC 4.1.2.43). Catalysed by 3-hexulose-6-phosphate synthase: hxlA (NZD86_18890), hxlA (NZD86_23130).
(2) D-arabino-Hex-3-ulose 6-phosphate <=> D-Fructose 6-phosphate (R05339, EC 5.3.1.27). Catalysed by 6-phospho-3-hexuloisomerase: hxlB (NZD86_18895), hxlB (NZD86_23125).
(3) D-Fructose 6-phosphate => D-Fructose 1,6-bisphosphate. Reaction R00756 (pfkA), as in step 3 of reaction sequence 1.
(4) D-Fructose 1,6-bisphosphate <=> D-Glyceraldehyde 3-phosphate. Reaction R01068 (NZD86_07850, NZD86_07955), as in step 4 of reaction sequence 1.

Reaction sequence 5
(1) Acetyl-CoA + Oxaloacetate <=> Citrate. Reaction R00351 (NZD86_06820, NZD86_08625), as in step 1 of reaction sequence 2.
(2) Citrate => cis-Aconitate. Reaction R01325 (acnA), as in step 2 of reaction sequence 2.
(3) cis-Aconitate => Isocitrate. Reaction R01900 (acnA), as in step 2 of reaction sequence 2.
(4) Isocitrate => Glyoxylate. Isocitrate <=> Succinate + Glyoxylate (R00479, EC 4.1.3.1). Catalysed by isocitrate/methylisocitrate lyase: aceA (NZD86_09950).
(5) Acetyl-CoA + Glyoxylate <=> (S)-Malate. (S)-Malate + CoA <=> Acetyl-CoA + H2O + Glyoxylate (R00472, EC 2.3.3.9). Catalysed by malate synthase: aceB (NZD86_12950).
(6) (S)-Malate <=> Oxaloacetate. Reaction R00342 (mdh, NZD86_08385), as in step 10 of reaction sequence 2.

Reaction sequence 6
(1) Glycine + Lipoylprotein <=> [Protein]-S8-aminomethyldihydrolipoyllysine + CO2 (R03425, EC 1.4.4.2). Catalysed by glycine cleavage system P protein (glycine dehydrogenase) subunit 1: gcvPA (NZD86_11160); glycine cleavage system P protein (glycine dehydrogenase) subunit 2: gcvPB (NZD86_11165).
(2) [Protein]-S8-aminomethyldihydrolipoyllysine + Tetrahydrofolate <=> Dihydrolipoylprotein + 5,10-Methylenetetrahydrofolate + Ammonia (R04125, EC 2.1.2.10). Catalysed by glycine cleavage system T protein (aminomethyltransferase): gcvT (NZD86_11155).
(3) Dihydrolipoylprotein => Lipoylprotein. Dihydrolipoylprotein + NAD+ <=> Lipoylprotein + NADH + H+ (R03815, EC 1.8.1.4). Catalysed by dihydrolipoyl dehydrogenase: lpdA.
(4) From the substrate of step 2: Glycine + Tetrahydrofolate => Ammonia + 5,10-Methylenetetrahydrofolate. Glycine + Tetrahydrofolate + NAD+ <=> 5,10-Methylenetetrahydrofolate + Ammonia + CO2 + NADH + H+ (R01221, EC 1.4.1.27). Catalysed by glycine cleavage system P protein (glycine dehydrogenase) subunit 1: gcvPA; glycine cleavage system P protein (glycine dehydrogenase) subunit 2: gcvPB; dihydrolipoyl dehydrogenase: lpdA; glycine cleavage system T protein (aminomethyltransferase): gcvT; glycine cleavage system H protein: gcvH (NZD86_12255).

Reaction sequence 7
(1) L-Serine => O-Acetyl-L-serine. L-Serine + Acetyl-CoA <=> O-Acetyl-L-serine + CoA (R00586, EC 2.3.1.30). Catalysed by serine O-acetyltransferase: NZD86_05085.
(2) O-Acetyl-L-serine + Hydrogen sulfide => L-Cysteine. O-Acetyl-L-serine + Hydrogen sulfide <=> L-Cysteine + Acetate (R00897, EC 2.5.1.47). Catalysed by cysteine synthase: cysK (NZD86_05410), cysK (NZD86_18695), cysK (NZD86_23325).

Reaction sequence 8 (genes listed for only part of it)
(1) CO2 + D-Ribulose 1,5-bisphosphate => 3-Phospho-D-glycerate. Reaction R00024. No gene is listed for this step.
(2) 3-Phospho-D-glycerate <=> 3-Phospho-D-glyceroyl phosphate. Reaction R01512 (NZD86_19510), as in step 7 of reaction sequence 1.
(3) 3-Phospho-D-glyceroyl phosphate <=> D-Glyceraldehyde 3-phosphate. Reaction R01061 (gap), as in step 6 of reaction sequence 1. Alternatively: Reaction R01063 (gap), as in step 6 of reaction sequence 1.
(4) D-Glyceraldehyde 3-phosphate <=> Glycerone phosphate. Reaction R01015 (tpiA), as in step 5 of reaction sequence 1.
(5) D-Glyceraldehyde 3-phosphate + Glycerone phosphate <=> D-Fructose 1,6-bisphosphate. Reaction R01068 (NZD86_07850, NZD86_07955), as in step 4 of reaction sequence 1.
(6) D-Fructose 1,6-bisphosphate => D-Fructose 6-phosphate. D-Fructose 1,6-bisphosphate + H2O <=> D-Fructose 6-phosphate + Orthophosphate (R00762, EC 3.1.3.11). Catalysed by fructose-1,6-bisphosphatase II: glpX (NZD86_16730).
(7) D-Fructose 6-phosphate + D-Glyceraldehyde 3-phosphate <=> D-Erythrose 4-phosphate + D-Xylulose 5-phosphate. Reaction R01067 (tkt), as in step 1 of reaction sequence 3.
(8) D-Erythrose 4-phosphate + Glycerone phosphate => Sedoheptulose 1,7-bisphosphate. Sedoheptulose 1,7-bisphosphate <=> Glycerone phosphate + D-Erythrose 4-phosphate (R01829, EC 4.1.2.13). Catalysed by fructose-bisphosphate aldolase, class II: NZD86_07850; fructose-bisphosphate aldolase, class I: NZD86_07955.
(9) From the product of step 7: D-Erythrose 4-phosphate + D-Fructose 6-phosphate <=> Sedoheptulose 7-phosphate + D-Glyceraldehyde 3-phosphate. Reaction R08575 (tal, fsa), as in step 2 of reaction sequence 3.
(10) From the product of step 8: Sedoheptulose 1,7-bisphosphate => Sedoheptulose 7-phosphate. Reaction R01845. No gene is listed for this step.
(11) Sedoheptulose 7-phosphate + D-Glyceraldehyde 3-phosphate <=> D-Ribose 5-phosphate + D-Xylulose 5-phosphate. Reaction R01641 (tkt), as in step 3 of reaction sequence 3.
(12) D-Ribose 5-phosphate <=> D-Ribulose 5-phosphate. Reaction R01056 (rpiA, rpiB), as in step 5 of reaction sequence 3.
(13) From the product of step 11: D-Xylulose 5-phosphate <=> D-Ribulose 5-phosphate. Reaction R01529 (rpe), as in step 4 of reaction sequence 3.
(14) D-Ribulose 5-phosphate => D-Ribulose 1,5-bisphosphate. Reaction R01523. No gene is listed for this step.

Reaction sequence 9 (genes listed for only part of it)
(1) beta-D-Glucose 6-phosphate => D-Glucono-1,5-lactone 6-phosphate. beta-D-Glucose 6-phosphate + NADP+ <=> D-Glucono-1,5-lactone 6-phosphate + NADPH + H+ (R02736, EC 1.1.1.363, 1.1.1.49). Catalysed by glucose-6-phosphate 1-dehydrogenase: zwf (NZD86_04165), zwf (NZD86_10610). Alternatively: beta-D-Glucose 6-phosphate + NAD+ <=> D-Glucono-1,5-lactone 6-phosphate + NADH + H+ (R10907, EC 1.1.1.363). Catalysed by glucose-6-phosphate 1-dehydrogenase: zwf.
(2) D-Glucono-1,5-lactone 6-phosphate => 6-Phospho-D-gluconate. Reaction R02035. No gene is listed for this step.
(3) 6-Phospho-D-gluconate => D-Ribulose 5-phosphate. 6-Phospho-D-gluconate + NADP+ <=> D-Ribulose 5-phosphate + CO2 + NADPH + H+ (R01528, EC 1.1.1.44). Catalysed by 6-phosphogluconate dehydrogenase: gnd (NZD86_10605), gnd (NZD86_22585). Alternatively: 6-Phospho-D-gluconate + NAD+ <=> D-Ribulose 5-phosphate + CO2 + NADH + H+ (R10221, EC 1.1.1.343). Catalysed by 6-phosphogluconate dehydrogenase: gnd.
(4) D-Ribulose 5-phosphate <=> D-Xylulose 5-phosphate. Reaction R01529 (rpe), as in step 4 of reaction sequence 3.
(5) From the product of step 3: D-Ribulose 5-phosphate <=> D-Ribose 5-phosphate. Reaction R01056 (rpiA, rpiB), as in step 5 of reaction sequence 3.
(6) D-Ribose 5-phosphate + D-Xylulose 5-phosphate <=> Sedoheptulose 7-phosphate + D-Glyceraldehyde 3-phosphate. Reaction R01641 (tkt), as in step 3 of reaction sequence 3.
(7) Sedoheptulose 7-phosphate + D-Glyceraldehyde 3-phosphate <=> D-Erythrose 4-phosphate + D-Fructose 6-phosphate. Reaction R08575 (tal, fsa), as in step 2 of reaction sequence 3.
(8) D-Erythrose 4-phosphate + D-Xylulose 5-phosphate <=> D-Fructose 6-phosphate + D-Glyceraldehyde 3-phosphate. Reaction R01067 (tkt), as in step 1 of reaction sequence 3.
(9) D-Fructose 6-phosphate <=> alpha-D-Glucose 6-phosphate. Reaction R13199 (NZD86_10615), as in step 2 of reaction sequence 1.
(10) alpha-D-Glucose 6-phosphate <=> beta-D-Glucose 6-phosphate (R02739, EC 5.3.1.9). Catalysed by glucose-6-phosphate isomerase: NZD86_10615.

Reaction sequence 10 (genes listed for only part of it)
(1) D-Gluconic acid => 2-Dehydro-3-deoxy-D-gluconate. Reaction R01538. No gene is listed for this step.
(2) 2-Dehydro-3-deoxy-D-gluconate => 2-Dehydro-3-deoxy-6-phospho-D-gluconate. ATP + 2-Dehydro-3-deoxy-D-gluconate <=> ADP + 2-Dehydro-3-deoxy-6-phospho-D-gluconate (R01541, EC 2.7.1.45). Catalysed by 2-dehydro-3-deoxygluconokinase: NZD86_05960.
(3) 2-Dehydro-3-deoxy-6-phospho-D-gluconate <=> D-Glyceraldehyde 3-phosphate + Pyruvate (R05605, EC 4.1.2.14). Catalysed by 2-dehydro-3-deoxyphosphogluconate aldolase / (4S)-4-hydroxy-2-oxoglutarate aldolase: NZD86_05985.
(4) D-Glyceraldehyde 3-phosphate <=> 3-Phospho-D-glyceroyl phosphate. Reaction R01061 (gap), as in step 6 of reaction sequence 1. Alternatively: Reaction R01063 (gap), as in step 6 of reaction sequence 1.
(5) 3-Phospho-D-glyceroyl phosphate <=> 3-Phospho-D-glycerate. Reaction R01512 (NZD86_19510), as in step 7 of reaction sequence 1.

Reaction sequence 11 (genes listed for only part of it)
(1) 3-Phospho-D-glycerate => 3-Phosphonooxypyruvate. 3-Phospho-D-glycerate + NAD+ <=> 3-Phosphonooxypyruvate + NADH + H+ (R01513, EC 1.1.1.95). Catalysed by D-3-phosphoglycerate dehydrogenase / 2-oxoglutarate reductase: serA (NZD86_14840).
(2) 3-Phosphonooxypyruvate => O-Phospho-L-serine. O-Phospho-L-serine + 2-Oxoglutarate <=> 3-Phosphonooxypyruvate + L-Glutamate (R04173, EC 2.6.1.52). Catalysed by phosphoserine aminotransferase: serC (NZD86_14835).
(3) O-Phospho-L-serine => L-Serine. Reaction R00582. No gene is listed for this step.

Reaction sequence 12 (genes listed for only part of it)
(1) Phosphoenolpyruvate => Oxaloacetate. Orthophosphate + Oxaloacetate <=> H2O + Phosphoenolpyruvate + CO2 (R00345, EC 4.1.1.31). Catalysed by phosphoenolpyruvate carboxylase: ppc (NZD86_07945).
(2) Oxaloacetate <=> (S)-Malate. Reaction R00343. No gene is listed for this step.
(3) (S)-Malate <=> Pyruvate + CO2. Reaction R00216. No gene is listed for this step.
(4) Pyruvate => Phosphoenolpyruvate. ATP + Pyruvate + Orthophosphate <=> AMP + Phosphoenolpyruvate + Diphosphate (R00206, EC 2.7.9.1). Catalysed by pyruvate, orthophosphate dikinase: ppdK (NZD86_07005).

Further reactions
  Acetyl-CoA => Malonyl-CoA. ATP + Acetyl-CoA + HCO3- <=> ADP + Orthophosphate + Malonyl-CoA (R00742, EC 6.4.1.2). Catalysed by acetyl-CoA carboxylase, biotin carboxylase subunit: NZD86_09680, accC (NZD86_11235); acetyl-CoA carboxylase carboxyl transferase subunit alpha: NZD86_05460; acetyl-CoA carboxylase carboxyl transferase subunit beta: accD (NZD86_05455); acetyl-CoA carboxylase biotin carboxyl carrier protein: NZD86_09685, accB (NZD86_11230).
  Propanoyl-CoA => (S)-Methylmalonyl-CoA. ATP + Propanoyl-CoA + HCO3- <=> ADP + Orthophosphate + (S)-Methylmalonyl-CoA (R01859, EC 6.4.1.3). Catalysed by propionyl-CoA carboxylase beta subunit: NZD86_11500.
  (R)-Methylmalonyl-CoA <=> Succinyl-CoA (R00833, EC 5.4.99.2). Catalysed by methylmalonyl-CoA mutase, N-terminal domain: NZD86_11490.
  Crotonoyl-CoA <=> (S)-3-Hydroxybutanoyl-CoA. (S)-3-Hydroxybutanoyl-CoA <=> Crotonoyl-CoA + H2O (R03026, EC 4.2.1.150). Catalysed by short-chain-enoyl-CoA hydratase: NZD86_05890, NZD86_09690, NZD86_22465.
  (S)-3-Hydroxybutanoyl-CoA <=> Acetoacetyl-CoA. (S)-3-Hydroxybutanoyl-CoA + NAD+ <=> Acetoacetyl-CoA + NADH + H+ (R01975, EC 1.1.1.35). Catalysed by 3-hydroxyacyl-CoA dehydrogenase: NZD86_16085.
  Acetoacetyl-CoA <=> Acetyl-CoA. 2 Acetyl-CoA <=> CoA + Acetoacetyl-CoA (R00238, EC 2.3.1.16, 2.3.1.9). Catalysed by acetyl-CoA C-acetyltransferase: NZD86_02830, NZD86_18330, NZD86_18455, NZD86_22475.
  Hydrogen peroxide => Oxygen. 2 Hydrogen peroxide <=> Oxygen + 2 H2O (R00009, EC 1.11.1.6). Catalysed by catalase: NZD86_17840.
  Glycine => L-Serine. 5,10-Methylenetetrahydrofolate + Glycine + H2O <=> Tetrahydrofolate + L-Serine (R00945, EC 2.1.2.1). Catalysed by glycine hydroxymethyltransferase: NZD86_22340.
  (S)-Malate <=> Pyruvate. (S)-Malate + NAD+ <=> Pyruvate + CO2 + NADH + H+ (R00214, EC 1.1.1.38). Catalysed by malate dehydrogenase (oxaloacetate-decarboxylating): NZD86_01040, NZD86_07925.
  Acetate => Acetyl-CoA. ATP + Acetate + CoA <=> AMP + Diphosphate + Acetyl-CoA (R00235, EC 6.2.1.1). Catalysed by acetyl-CoA synthetase: NZD86_06200, acs (NZD86_14810).
  10-Formyltetrahydrofolate => 5,10-Methenyltetrahydrofolate. 5,10-Methenyltetrahydrofolate + H2O <=> 10-Formyltetrahydrofolate + H+ (R01655, EC 3.5.4.9). Catalysed by methylenetetrahydrofolate dehydrogenase (NADP+) / methenyltetrahydrofolate cyclohydrolase: NZD86_11270, NZD86_22615.
  5,10-Methenyltetrahydrofolate => 5,10-Methylenetetrahydrofolate. 5,10-Methylenetetrahydrofolate + NADP+ <=> 5,10-Methenyltetrahydrofolate + NADPH (R01220, EC 1.5.1.5). Catalysed by methylenetetrahydrofolate dehydrogenase (NADP+) / methenyltetrahydrofolate cyclohydrolase: NZD86_11270, NZD86_22615.
  Propanoyl-CoA => Propenoyl-CoA. Electron-transferring flavoprotein + Propanoyl-CoA <=> Reduced electron-transferring flavoprotein + Propenoyl-CoA (R04432, EC 1.3.8.1). Catalysed by butyryl-CoA dehydrogenase: NZD86_22455.
  3-Oxopropanoate => Acetyl-CoA. 3-Oxopropanoate + CoA + NAD+ <=> Acetyl-CoA + CO2 + NADH + H+ (R00705, EC 1.2.1.18, 1.2.1.27). Catalysed by malonate-semialdehyde dehydrogenase (acetylating) / methylmalonate-semialdehyde dehydrogenase: NZD86_05665.
  3-Oxopropanoate => Acetyl-CoA. 3-Oxopropanoate + CoA + NADP+ <=> Acetyl-CoA + CO2 + NADPH + H+ (R00706, EC 1.2.1.18). Catalysed by malonate-semialdehyde dehydrogenase (acetylating) / methylmalonate-semialdehyde dehydrogenase: NZD86_05665.
  D-Ribose 5-phosphate <=> 5-Phospho-alpha-D-ribose 1-diphosphate. ATP + D-Ribose 5-phosphate <=> AMP + 5-Phospho-alpha-D-ribose 1-diphosphate (R01049, EC 2.7.6.1). Catalysed by ribose-phosphate pyrophosphokinase: NZD86_01935.
  (Z)-But-2-ene-1,2,3-tricarboxylate <=> (2S,3R)-3-Hydroxybutane-1,2,3-tricarboxylate. (2S,3R)-3-Hydroxybutane-1,2,3-tricarboxylate <=> (Z)-But-2-ene-1,2,3-tricarboxylate + H2O (R04425, EC 4.2.1.99). Catalysed by aconitate hydratase A / 2-methylisocitrate dehydratase: acnA.
  Pyruvate => Acetyl-CoA. Pyruvate + CoA + NAD+ <=> Acetyl-CoA + CO2 + NADH + H+ (R00209, EC 1.2.1.104). Catalysed by pyruvate dehydrogenase E1 component subunit alpha: pdhA (NZD86_12665), pdhA (NZD86_20525); pyruvate dehydrogenase E1 component subunit beta: NZD86_12670, NZD86_20530; dihydrolipoyl dehydrogenase: lpdA; pyruvate dehydrogenase E2 component (dihydrolipoyllysine-residue acetyltransferase): NZD86_12675, NZD86_20535.
  4-Hydroxybutanoic acid <=> 4-Hydroxybutyryl-CoA. 4-Hydroxybutanoic acid + Acetyl-CoA <=> 4-Hydroxybutyryl-CoA + Acetate (R05336, EC 2.8.3.-). Catalysed by 4-hydroxybutyrate CoA-transferase: NZD86_18490.
  Butanoyl-CoA => Crotonoyl-CoA. Butanoyl-CoA + FAD <=> FADH2 + Crotonoyl-CoA (R01175, EC 1.3.8.1). Catalysed by butyryl-CoA dehydrogenase: NZD86_22455.
  (S)-3-Hydroxybutanoyl-CoA <=> Acetoacetyl-CoA. (S)-3-Hydroxybutanoyl-CoA + NADP+ <=> Acetoacetyl-CoA + NADPH + H+ (R01976, EC 1.1.1.157). Catalysed by 3-hydroxybutyryl-CoA dehydrogenase: NZD86_05895, NZD86_08380, NZD86_18955, NZD86_22470.
  2-Oxoglutarate => Succinyl-CoA. 2-Oxoglutarate + CoA + NAD+ <=> Succinyl-CoA + CO2 + NADH + H+ (R08549, EC 1.2.1.105). Catalysed by 2-oxoglutarate dehydrogenase E1 component: NZD86_07815; dihydrolipoyl dehydrogenase: lpdA; 2-oxoglutarate dehydrogenase E2 component (dihydrolipoamide succinyltransferase): odhB.
  alpha-D-Glucose 6-phosphate <=> beta-D-Fructose 6-phosphate (R02740, EC 5.3.1.9). Catalysed by glucose-6-phosphate isomerase: NZD86_10615.
  L-Serine => Ammonia + Pyruvate. L-Serine <=> Pyruvate + Ammonia (R00220, EC 4.3.1.17, 4.3.1.19). Catalysed by L-serine dehydratase: sdaAB (NZD86_19045), sdaAA (NZD86_19050); threonine dehydratase: ilvA (NZD86_10760).
  Formate => CO2. Formate + NAD+ <=> H+ + CO2 + NADH (R00519, EC 1.17.1.9). Catalysed by formate dehydrogenase major subunit: fdhF (NZD86_15390), fdhF (NZD86_18875), fdhF (NZD86_23145).
  Formaldehyde => Formate. Formaldehyde + NAD+ + H2O <=> Formate + NADH + H+ (R00604, EC 1.2.1.46). Catalysed by glutathione-independent formaldehyde dehydrogenase: fdhA (NZD86_15660).
  Formaldehyde => Formate. S-(Hydroxymethyl)glutathione + NAD+ <=> S-Formylglutathione + NADH + H+ (R06983, EC 1.1.1.284). Catalysed by S-(hydroxymethyl)glutathione dehydrogenase / alcohol dehydrogenase: NZD86_15060, NZD86_23465.

This pathway is Carbon metabolism - Alicyclobacillus dauci.
KEGG pathway adau01200
Class: Pathway map

Modules complete in this genome
  Cysteine biosynthesis, serine => cysteine (M00021)
  Formaldehyde assimilation, ribulose monophosphate pathway (M00345)
  Citrate cycle, first carbon oxidation, oxaloacetate => 2-oxoglutarate (M00010)
  Citrate cycle, second carbon oxidation, 2-oxoglutarate => oxaloacetate (M00011)
  Glyoxylate cycle (M00012)
  Glycolysis, core module involving three-carbon compounds (M00002)
  PRPP biosynthesis, ribose-5P => PRPP (M00005)
  Glycolysis (Embden-Meyerhof pathway), glucose => pyruvate (M00001)
  Pentose phosphate pathway, non-oxidative phase, fructose-6P => ribose-5P (M00007)
  Citrate cycle (TCA cycle, Krebs cycle) (M00009)
  Glycine cleavage system (M00621)
  Pentose phosphate pathway, archaea, fructose-6P => ribose-5P (M00580)
  CAM (Crassulacean acid metabolism), dark (M00168)
  Pyruvate oxidation, pyruvate => acetyl-CoA (M00307)
